agita_genomic (mishakula-group/Dechloromonas_agitata_GSM): melatonin degradation II
Organism: an organism or community that the file does not name
11 reactions and 1 gene.

- H2O-c0 + O2-c0 + Tryptamine-c0 -> H2O2-c0 + NH3-c0 + Indoleacetaldehyde-c0 in the cytosol. Tryptamine:oxygen oxidoreductase(deaminating) (EC 1.4.3.4, 1.4.3.9), encoded by NZ_KI912532_1_389072_387834.
- H2O-c0 + O2-c0 + Tyramine-c0 -> H2O2-c0 + NH3-c0 + 4-Hydroxyphenylacetaldehyde-c0 in the cytosol. Tyramine:oxygen oxidoreductase(deaminating)(flavin-containing) (EC 1.4.3.4, 1.4.3.9), encoded by NZ_KI912532_1_389072_387834.
- H2O-c0 + O2-c0 + Aminoacetone-c0 -> H2O2-c0 + NH3-c0 + 2-Oxopropanal-c0 in the cytosol. aminoacetone:oxygen oxidoreductase(deaminating) (EC 1.4.3.4, 1.4.3.9), encoded by NZ_KI912532_1_389072_387834.
- H2O-c0 + O2-c0 + Arterenol-c0 -> H2O2-c0 + NH3-c0 + 3,4-Dihydroxymandelaldehyde-c0 in the cytosol. 4-[(1R)-2-Amino-1-hydroxyethyl]-1,2-benzenediol:oxygen oxidoreductase(deaminating)(flavin-containing) (EC 1.4.3.4, 1.4.3.9), encoded by NZ_KI912532_1_389072_387834.
- H2O-c0 + O2-c0 + Phenethylamine-c0 -> H2O2-c0 + NH3-c0 + alpha-Tolualdehyde-c0 in the cytosol. Phenethylamine:oxygen oxidoreductase (deaminating) (EC 1.4.3.4, 1.4.3.9), encoded by NZ_KI912532_1_389072_387834.
- H2O-c0 + O2-c0 + Serotonin-c0 -> H2O2-c0 + NH3-c0 + 5-Hydroxyindoleacetaldehyde-c0 in the cytosol. 5-Hydroxytryptamine:oxygen oxidoreductase(deaminating)(flavin-containing) (EC 1.4.3.4, 1.4.3.9), encoded by NZ_KI912532_1_389072_387834.
- H2O-c0 + O2-c0 + N-Acetylputrescine-c0 -> H2O2-c0 + NH3-c0 + N4-Acetylaminobutanal-c0 in the cytosol. N-Acetylputrescine:oxygen oxidoreductase(deaminating)(flavin-containing) (EC 1.4.3.4, 1.4.3.9), encoded by NZ_KI912532_1_389072_387834.
- H2O-c0 + O2-c0 + Dopamine-c0 -> H2O2-c0 + NH3-c0 + Protocatechuatealdehyde-c0 in the cytosol. 4-(2-Aminoethyl)-1,2-benzenediol:oxygen oxidoreductase(deaminating)(flavin-containing) (EC 1.4.3.4, 1.4.3.9), encoded by NZ_KI912532_1_389072_387834.
- H2O-c0 + O2-c0 + 3-Methylhistamine-c0 -> H2O2-c0 + NH3-c0 + Methylimidazoleacetaldehyde in the cytosol. N-Methylhistamine:oxygen oxidoreductase (deaminating) (copper-containing) (EC 1.4.3.4, 1.4.3.9), encoded by NZ_KI912532_1_389072_387834.
- H2O-c0 + O2-c0 + 3-Methoxytyramine-c0 -> H2O2-c0 + NH3-c0 + 3-Methoxy-4-hydroxyphenylacetaldehyde-c0 in the cytosol. 3-Methoxytyramine:oxygen oxidoreductase (deaminating) (copper-containing) (EC 1.4.3.4, 1.4.3.9), encoded by NZ_KI912532_1_389072_387834.
- H2O-c0 + O2-c0 + L-Normetanephrine-c0 -> H2O2-c0 + NH3-c0 + 3-Methoxy-4-hydroxyphenylglycolaldehyde in the cytosol. L-Normetanephrine:oxygen oxidoreductase (deaminating) (copper-containing) (EC 1.4.3.4, 1.4.3.9), encoded by NZ_KI912532_1_389072_387834.